Cell Envelope Biosynthesis in an organism or community that the file does not name
Subsystem of JX_bin_13_pep (JianfengLiu1/Biohydrogen_GEMs_iMeta), a genome-scale metabolic model of an organism or community that the file does not name. It holds 39 reactions and 17 genes.
The model file names no subsystems; reactions are grouped by the subsystem or pathway that their identifiers have in BiGG, VMH, KEGG or MetaCyc, so a group may be only a fragment of its pathway.

reaction | equation | compartment | EC | gene rule | PMID
D-alanine-D-alanine ligase (reversible) | 2 D-Alanine + ATP <=> ADP + D-Alanyl-D-alanine + H+ + Phosphate | cytosol | 6.3.2.4 | JX_bin_13_GM000247 | -
UDP-N-acetylmuramoyl-L-alanyl-D-glutamyl-meso-2,6-diaminopimeloyl-D-alanyl-D-alanine synthetase | D-Alanyl-D-alanine + ATP + UDP-N-acetylmuramoyl-L-alanyl-D-gamma-glutamyl-meso-2,6-diaminopimelate => ADP + H+ + Phosphate + UDP-N-acetylmuramoyl-L-alanyl-D-glutamyl-meso-2,6-diaminopimeloyl-D-alanyl-D-alanine | cytosol | 6.3.2.10 | JX_bin_13_GM000789 | -
Phospho-N-acetylmuramoyl-pentapeptide-transferase (meso-2,6-diaminopimelate) | Undecaprenyl phosphate + UDP-N-acetylmuramoyl-L-alanyl-D-glutamyl-meso-2,6-diaminopimeloyl-D-alanyl-D-alanine => Undecaprenyl-diphospho-N-acetylmuramoyl-L-alanyl-D-glutamyl-meso-2,6-diaminopimeloyl-D-alanyl-D-alanine + UMP | cytosol | 2.7.8.13 | - | -
UDP-N-acetylglucosamine-N-acetylmuramyl-(pentapeptide)pyrophosphoryl-undecaprenol N-acetylglucosamine transferase | UDP-N-acetyl-D-glucosamine + Undecaprenyl-diphospho-N-acetylmuramoyl-L-alanyl-D-glutamyl-meso-2,6-diaminopimeloyl-D-alanyl-D-alanine => H+ + Undecaprenyl-diphospho-N-acetylmuramoyl-(N-acetylglucosamine)-L-ala-D-glu-meso-2,6-diaminopimeloyl-D-ala-D-ala + UDP | cytosol | 2.4.1.227 | - | -
Fatty-acid-CoA ligase (decanoate transport via vectoral Co-A coupling) | ATP [cytosol] + CoA [cytosol] + Decanoate (n-C10:0) [periplasm] + H+ [periplasm] => AMP [cytosol] + Decanoyl-CoA (n-C10:0CoA) [cytosol] + H+ [cytosol] + Diphosphate [cytosol] | several | - | JX_bin_13_GM000081 or JX_bin_13_GM000499 or JX_bin_13_GM001169 or JX_bin_13_GM001176 | -
Fatty-acid-CoA ligase (dodecanoate transport via vectoral Co-A coupling) | ATP [cytosol] + CoA [cytosol] + Dodecanoate (n-C12:0) [periplasm] + H+ [periplasm] => AMP [cytosol] + Dodecanoyl-CoA (n-C12:0CoA) [cytosol] + H+ [cytosol] + Diphosphate [cytosol] | several | - | JX_bin_13_GM000081 or JX_bin_13_GM000499 or JX_bin_13_GM001169 or JX_bin_13_GM001176 | -
Fatty-acid-CoA thioesterase (dodecanoate) | Dodecanoyl-CoA (n-C12:0CoA) + H2O => CoA + Dodecanoate (n-C12:0) + H+ | cytosol | 3.1.2.2 | - | -
Acyl-[acyl-carrier-protein] synthetase  (n-C12:0) | Acyl carrier protein + ATP + Dodecanoate (n-C12:0) => AMP + Dodecanoyl-ACP (n-C12:0ACP) + Diphosphate | cytosol | 6.2.1. | JX_bin_13_GM000749 | -
Fatty-acid-CoA ligase (tetradecanoate transport via vectoral Co-A coupling) | ATP [cytosol] + CoA [cytosol] + H+ [periplasm] + Tetradecanoate (n-C14:0) [periplasm] => AMP [cytosol] + H+ [cytosol] + Diphosphate [cytosol] + Tetradecanoyl-CoA (n-C14:0CoA) [cytosol] | several | - | JX_bin_13_GM000081 or JX_bin_13_GM000499 or JX_bin_13_GM001169 or JX_bin_13_GM001176 | -
Fatty-acid-CoA thioesterase (tetradecanoate) | H2O + Tetradecanoyl-CoA (n-C14:0CoA) => CoA + H+ + Tetradecanoate (n-C14:0) | cytosol | 3.1.2.2 | - | -
Fatty-acid-CoA ligase (tetradecenoate transport via vectoral Co-A coupling) | ATP [cytosol] + CoA [cytosol] + H+ [periplasm] + Tetradecenoate (n-C14:1) [periplasm] => AMP [cytosol] + H+ [cytosol] + Diphosphate [cytosol] + Tetradecenoyl-CoA (n-C14:1CoA) [cytosol] | several | - | JX_bin_13_GM000081 or JX_bin_13_GM000499 or JX_bin_13_GM001169 or JX_bin_13_GM001176 | -
Fatty-acid-CoA thioesterase (tetradecenoate) | H2O + Tetradecenoyl-CoA (n-C14:1CoA) => CoA + H+ + Tetradecenoate (n-C14:1) | cytosol | - | - | -
Acyl-[acyl-carrier-protein] synthetase  (n-C14:1) | Acyl carrier protein + ATP + Tetradecenoate (n-C14:1) => AMP + Diphosphate + Cis-tetradec-7-enoyl-[acyl-carrier protein] (n-C14:1) | cytosol | 6.2.1.20 | JX_bin_13_GM000749 | -
Fatty-acyl-ACP hydrolase | H2O + Cis-tetradec-7-enoyl-[acyl-carrier protein] (n-C14:1) => Acyl carrier protein + H+ + Tetradecenoate (n-C14:1) | cytosol | 3.1.2.14 | - | -
Acyl-[acyl-carrier-protein] synthetase  (n-C16:1) | Acyl carrier protein + ATP + Hexadecenoate (n-C16:1) => AMP + Cis-hexadec-9-enoyl-[acyl-carrier protein] (n-C16:1) + Diphosphate | cytosol | - | JX_bin_13_GM000749 | -
Fatty-acid-CoA ligase (hexadecanoate transport via vectoral Co-A coupling) | ATP [cytosol] + CoA [cytosol] + H+ [periplasm] + Hexadecanoate (n-C16:0) [periplasm] => AMP [cytosol] + H+ [cytosol] + Palmitoyl-CoA (n-C16:0CoA) [cytosol] + Diphosphate [cytosol] | several | - | JX_bin_13_GM000081 or JX_bin_13_GM000499 or JX_bin_13_GM001169 or JX_bin_13_GM001176 | -
Fatty-acid-CoA thioesterase (hexadecanoate) | H2O + Palmitoyl-CoA (n-C16:0CoA) => CoA + H+ + Hexadecanoate (n-C16:0) | cytosol | 3.1.2.2, 3.1.2.22 | - | -
Fatty-acid-CoA ligase (hexadecenoate transport via vectoral Co-A coupling) | ATP [cytosol] + CoA [cytosol] + H+ [periplasm] + Hexadecenoate (n-C16:1) [periplasm] => AMP [cytosol] + H+ [cytosol] + Hexadecenoyl-CoA (n-C16:1CoA) [cytosol] + Diphosphate [cytosol] | several | - | JX_bin_13_GM000081 or JX_bin_13_GM000499 or JX_bin_13_GM001169 or JX_bin_13_GM001176 | -
Fatty-acid-CoA thioesterase (hexadecenoate) | H2O + Hexadecenoyl-CoA (n-C16:1CoA) => CoA + H+ + Hexadecenoate (n-C16:1) | cytosol | - | - | -
Fatty-acid-CoA ligase (octadecanoate transport via vectoral Co-A coupling) | ATP [cytosol] + CoA [cytosol] + H+ [periplasm] + Octadecanoate (n-C18:0) [periplasm] => AMP [cytosol] + H+ [cytosol] + Diphosphate [cytosol] + Stearoyl-CoA (n-C18:0CoA) [cytosol] | several | - | JX_bin_13_GM000081 or JX_bin_13_GM000499 or JX_bin_13_GM001169 or JX_bin_13_GM001176 | -
Fatty-acid-CoA thioesterase (octadecanoate) | H2O + Stearoyl-CoA (n-C18:0CoA) => CoA + H+ + Octadecanoate (n-C18:0) | cytosol | 3.1.2.2 | - | -
Fatty-acid-CoA ligase (octadecenoate transport via vectoral Co-A coupling) | ATP [cytosol] + CoA [cytosol] + H+ [periplasm] + Octadecenoate (n-C18:1) [periplasm] => AMP [cytosol] + H+ [cytosol] + Octadecenoyl-CoA (n-C18:1CoA) [cytosol] + Diphosphate [cytosol] | several | - | JX_bin_13_GM000081 or JX_bin_13_GM000499 or JX_bin_13_GM001169 or JX_bin_13_GM001176 | -
Fatty-acid-CoA thioesterase (octadecenoate) | H2O + Octadecenoyl-CoA (n-C18:1CoA) => CoA + H+ + Octadecenoate (n-C18:1) | cytosol | - | - | -
Fatty-acid-CoA ligase (hexanoate transport via vectoral Co-A coupling) | ATP [cytosol] + CoA [cytosol] + H+ [periplasm] + Hexanoate (n-C6:0) [periplasm] => AMP [cytosol] + H+ [cytosol] + Hexanoyl-CoA (n-C6:0CoA) [cytosol] + Diphosphate [cytosol] | several | - | JX_bin_13_GM000081 or JX_bin_13_GM000499 or JX_bin_13_GM001169 or JX_bin_13_GM001176 | -
Fatty-acid-CoA ligase (octanoate transport via vectoral Co-A coupling) | ATP [cytosol] + CoA [cytosol] + H+ [periplasm] + Octanoate (n-C8:0) [periplasm] => AMP [cytosol] + H+ [cytosol] + Octanoyl-CoA (n-C8:0CoA) [cytosol] + Diphosphate [cytosol] | several | - | JX_bin_13_GM000081 or JX_bin_13_GM000499 or JX_bin_13_GM001169 or JX_bin_13_GM001176 | -
Glucosamine-1-phosphate N-acetyltransferase | Acetyl-CoA + D-Glucosamine 1-phosphate => N-Acetyl-D-glucosamine 1-phosphate + CoA + H+ | cytosol | 2.3.1.157, 2.3.1.4 | JX_bin_13_GM000314 | -
UDP-N-acetylglucosamine diphosphorylase | N-Acetyl-D-glucosamine 1-phosphate + H+ + UTP => Diphosphate + UDP-N-acetyl-D-glucosamine | cytosol | 2.7.7.23 | JX_bin_13_GM000314 | -
UDP-N-acetylglucosamine 1-carboxyvinyltransferase | Phosphoenolpyruvate + UDP-N-acetyl-D-glucosamine => Phosphate + UDP-N-acetyl-3-O-(1-carboxyvinyl)-D-glucosamine | cytosol | 2.5.1.7 | JX_bin_13_GM000448 | -
UDP-N-acetylenolpyruvoylglucosamine reductase | H+ + NADPH + UDP-N-acetyl-3-O-(1-carboxyvinyl)-D-glucosamine => NADP+ + UDP-N-acetylmuramate | cytosol | 1.3.1.98 | JX_bin_13_GM000508 | -
UDP-N-acetylmuramoyl-L-alanine synthetase | L-Alanine + ATP + UDP-N-acetylmuramate => ADP + H+ + Phosphate + UDP-N-acetylmuramoyl-L-alanine | cytosol | 6.3.2.8 | JX_bin_13_GM000735 | -
UDP-N-acetylmuramoyl-L-alanyl-D-glutamate synthetase | ATP + D-Glutamate + UDP-N-acetylmuramoyl-L-alanine => ADP + H+ + Phosphate + UDP-N-acetylmuramoyl-L-alanyl-D-glutamate | cytosol | 6.3.2.9 | JX_bin_13_GM001185 | -
UDP-N-acetylmuramoyl-L-alanyl-D-glutamyl-meso-2,6-diaminopimelate synthetase | Meso-2,6-Diaminoheptanedioate + ATP + UDP-N-acetylmuramoyl-L-alanyl-D-glutamate => ADP + H+ + Phosphate + UDP-N-acetylmuramoyl-L-alanyl-D-gamma-glutamyl-meso-2,6-diaminopimelate | cytosol | 6.3.2.13 | JX_bin_13_GM000788 | -
Glutamine-fructose-6-phosphate transaminase | D-Fructose 6-phosphate + L-Glutamine => D-Glucosamine 6-phosphate + L-Glutamate | cytosol | 2.6.1.16 | JX_bin_13_GM000907 | -
Phosphoglucosamine mutase | D-Glucosamine 1-phosphate <=> D-Glucosamine 6-phosphate | cytosol | 5.4.2.10 | JX_bin_13_GM000906 | -
Glutamate racemase | D-Glutamate <=> L-Glutamate | cytosol | 5.1.1.3 | JX_bin_13_GM001028 | -
GDP-mannose mannosyl hydrolase | GDP-D-mannose + H2O => GDP + H+ + D-Mannose | cytosol | - | - | -
GDP-mannose phyrophosphatase | GDP-D-mannose + H2O => GMP + 2 H+ + D-Mannose 1-phosphate | cytosol | 3.6.1.-, 3.6.1.21 | - | -
Mannose-1-phosphate guanylyltransferase (GDP) | GDP + H+ + D-Mannose 1-phosphate => GDP-D-mannose + Phosphate | cytosol | 2.7.7.22 | JX_bin_13_GM000590 | -
Boundary reactions, extracellular space, leaves the system: Undecaprenyl phosphate.

Genes: JX_bin_13_GM000749, JX_bin_13_GM000247, JX_bin_13_GM000081, JX_bin_13_GM000499, JX_bin_13_GM001169, JX_bin_13_GM001176, JX_bin_13_GM000314, JX_bin_13_GM000907, JX_bin_13_GM001028, JX_bin_13_GM000590, JX_bin_13_GM000906, JX_bin_13_GM000788, JX_bin_13_GM000448, JX_bin_13_GM001185, JX_bin_13_GM000735, JX_bin_13_GM000508, JX_bin_13_GM000789